KBase model GCF_000300295.3: Pantothenate and CoA biosynthesis
Organism: Piscirickettsia salmonis LF-89 = ATCC VR-1361
9 reactions and 4 genes.
The model file names no subsystems; reactions are grouped by the subsystem or pathway that their identifiers have in BiGG, VMH, KEGG or MetaCyc, so a group may be only a fragment of its pathway.

reaction | equation | compartment | EC | gene rule | PMID
5,10-Methylenetetrahydrofolate:3-methyl-2-oxobutanoate hydroxymethyltransferase | H2O + 3-Methyl-2-oxobutanoate + 5-10-Methylenetetrahydrofolate <-> Tetrahydrofolate + 2-Dehydropantoate | cytosol | 2.1.2.11 | PSLF89_RS03975 | -
(R)-Pantoate:NADP+ 2-oxidoreductase | NADPH + H+ + 2-Dehydropantoate -> NADP + Pantoate | cytosol | 1.1.1.169 | - | -
CoA:apo-[acyl-carrier-protein] pantetheinephosphotransferase | CoA + apo-ACP -> Adenosine 3-5-bisphosphate + ACP | cytosol | 2.7.8.-, 2.7.8.7 | - | -
ATP:pantothenate 4'-phosphotransferase | ATP + PAN -> ADP + H+ + 4-phosphopantothenate | cytosol | 2.7.1.33 | - | -
(R)-4'-Phosphopantothenate:L-cysteine ligase | CTP + L-Cysteine + 4-phosphopantothenate -> PPi + CMP + 2 H+ + (R)-4'-Phosphopantothenoyl-L-cysteine | cytosol | 6.3.2.5 | PSLF89_RS14735 | -
N-[(R)-4'-Phosphopantothenoyl]-L-cysteine carboxy-lyase | H+ + (R)-4'-Phosphopantothenoyl-L-cysteine -> CO2 + Phosphopantetheine | cytosol | 4.1.1.36 | PSLF89_RS14735 | -
ATP:pantetheine-4'-phosphate adenylyltransferase | ATP + Phosphopantetheine <-> PPi + Dephospho-CoA | cytosol | 2.7.7.3 | PSLF89_RS03370 | -
ATP:dephospho-CoA 3'-phosphotransferase | ATP + Dephospho-CoA -> ADP + CoA + H+ | cytosol | 2.7.1.24 | PSLF89_RS14155 | -
(R)-4'-Phosphopantothenate:L-cysteine ligase | ATP + L-Cysteine + 4-phosphopantothenate -> PPi + AMP + 2 H+ + (R)-4'-Phosphopantothenoyl-L-cysteine | cytosol | 6.3.2.5, 6.3.2.51 | PSLF89_RS14735 | -